Valine, leucine and isoleucine biosynthesis in an organism or community that the file does not name
Subsystem of model_delbrueckii (saranicolesousa/S4WC), a genome-scale metabolic model of an organism or community that the file does not name. It holds 6 reactions and 6 genes.
The model file names no subsystems; reactions are grouped by the subsystem or pathway that their identifiers have in BiGG, VMH, KEGG or MetaCyc, so a group may be only a fragment of its pathway.

- 3-carboxy-2-hydroxy-4-methylpentanoate + NAD(1-) → 3-carboxy-4-methyl-2-oxopentanoate + H+ + NADH(2-) in the cytosol. (2R,3S)-3-isopropylmalate:NAD+ oxidoreductase (1.1.1.85), encoded by CCE90729. KEGG R04426.
- 2-oxobutanoate + H+ + pyruvate → (S)-2-acetyl-2-hydroxybutanoate + CO2 in the mitochondrion. pyruvate:2-oxobutanoate acetaldehydetransferase (decarboxylating) (2.2.1.6), encoded by CCE89548. KEGG R08648.
- 3-carboxy-3-hydroxy-4-methylpentanoate ⇌ 2-isopropylmaleate(2-) + H2O + H+ in the cytosol. 2-Isopropylmalate hydro-lyase (4.2.1.33), encoded by CCE93050. KEGG R03968.
- (R)-2,3-dihydroxy-3-methylbutanoate → 3-methyl-2-oxobutanoate + H2O in the mitochondrion. (R)-2.3-Dihydroxy-3-methylbutanoate hydro-lyase (4.2.1.9), encoded by CCE92734. KEGG R04441.
- 3-methyl-2-oxobutanoate + acetyl-CoA(4-) + H2O → 3-Carboxy-3-hydroxy-4-methylpentanoate + coenzyme A(4-) in the mitochondrion. acetyl-CoA:3-methyl-2-oxobutanoate C-acetyltransferase (thioester-hydrolysing. carboxymethyl-forming);3-Carboxy-3-hydroxy-4-methylpentanoate 3-methyl-2-oxobutanoate-lyase (CoA-acetylating) (2.3.3.13), encoded by CCE90712 or CCE91010. KEGG R01213.
- (2R,3R)-2,3-dihydroxy-3-methylpentanoate → (S)-3-methyl-2-oxopentanoate + H2O in the mitochondrion. (R)-2.3-Dihydroxy-3-methylpentanoate hydro-lyase (4.2.1.9), encoded by CCE92734. KEGG R05070.